AGORA2 Pseudomonas aeruginosa PAO579: N-glycan degradation
Organism: Pseudomonas aeruginosa PAO579
5 reactions and 4 genes.
Reactions are grouped by the subsystem they have in other AGORA2 strains.

- CMP-N-acetyl-beta-neuraminate(2-) + alpha-N-acetylneuraminosyl-(2->3)-beta-D-galactosyl-(1->4)-beta-D-glucosylceramide(1-) <-> CMP + GD3 + proton in the cytoplasm. CMP-N-acetylneuraminate:alpha-N-acetylneuraminyl-2,3-beta-D-galactoside alpha-2,8-N-acetylneuraminyltransferase, encoded by A161_RS48160.
- alpha-N-Acetylneuraminyl-2,3-beta-D-galactosyl-R + CMP-N-acetyl-beta-neuraminate(2-) <-> alpha-N-Acetylneuraminyl-2,8-alpha-N-acetylneuraminyl-2,3-beta-D- galactosyl-R + CMP + proton in the cytoplasm. CMP-N-acetylneuraminate:alpha-N-acetylneuraminyl-2,3-beta-D-galactoside alpha-2,8-N-acetylneuraminyltransferase, encoded by A161_RS48160.
- N-acetylneuraminate + GT1b <-> GQ1 + Water in the cytoplasm. Acylneuraminyl hydrolase, encoded by WP_003113557.1.
- N-acetylneuraminate + D-galactosyl-N-acylsphingosine + proton <-> N-Acetylneuraminyl-Galactosylceramide + Water in the cytoplasm. Acylneuraminyl hydrolase, encoded by WP_003113557.1.
- D-Galactosyl-1,4-beta-D-glucosyl-R + UDP-D-galactose(2-) <-> D-Galactosyl-1,3-beta-D-galactosyl-1,4-beta-D-glucosyl-R + proton + UDP in the cytoplasm. UDP-alpha-D-galactose:D-galactosyl-(1->4)-beta-D-glucosyl-R 3-beta-galactosyltransferase, encoded by A161_RS46155 or WP_003113865.1.